A KEGG organism pathway
Organism: Tetranychus urticae (two-spotted spider mite) (Eukaryotes > Animals > other Arthropods > Chelicerates) (part 4 of 9)
The steps and any description are KEGG's general ones. This genome's genes are matched to them by orthology.

Reaction sequence 56
Step 7: 3-Methylglutaconyl-CoA <=> (S)-3-Hydroxy-3-methylglutaryl-CoA. (S)-3-Hydroxy-3-methylglutaryl-CoA <=> 3-Methylglutaconyl-CoA + H2O (R02085, EC 4.2.1.18). Catalysed by methylglutaconyl-CoA hydratase: 107361746.
Step 8: (S)-3-Hydroxy-3-methylglutaryl-CoA <=> Acetoacetate. (S)-3-Hydroxy-3-methylglutaryl-CoA <=> Acetyl-CoA + Acetoacetate (R01360, EC 4.1.3.4). Catalysed by hydroxymethylglutaryl-CoA lyase: 107366844, 107371189, 107371252.

Reaction sequence 57 (genes listed for only part of it)
Step 1: 4-Hydroxybenzoate + all-trans-Polyprenyl diphosphate <=> 4-Hydroxy-3-polyprenylbenzoate. all-trans-Polyprenyl diphosphate + 4-Hydroxybenzoate <=> 4-Hydroxy-3-polyprenylbenzoate + Diphosphate (R05000, EC 2.5.1.39). Catalysed by 4-hydroxybenzoate polyprenyltransferase: Coq2 (107359108).
Step 2: 4-Hydroxy-3-polyprenylbenzoate <=> 3,4-Dihydroxy-5-polyprenylbenzoate. Reaction R08770. No gene is listed for this step.
Step 3: 3,4-Dihydroxy-5-polyprenylbenzoate <=> 3-Methoxy-4-hydroxy-5-polyprenylbenzoate. 3,4-Dihydroxy-5-polyprenylbenzoate + S-Adenosyl-L-methionine <=> 3-Methoxy-4-hydroxy-5-polyprenylbenzoate + S-Adenosyl-L-homocysteine (R08771, EC 2.1.1.114). Catalysed by polyprenyldihydroxybenzoate methyltransferase / 3-demethylubiquinol 3-O-methyltransferase: Coq3 (107367378).
Step 4: 3-Methoxy-4-hydroxy-5-polyprenylbenzoate <=> 2-Polyprenyl-6-methoxyphenol. 3-Methoxy-4-hydroxy-5-polyprenylbenzoate <=> 2-Polyprenyl-6-methoxyphenol + CO2 (R08772, EC 4.1.1.130). Catalysed by 4-hydroxy-3-methoxy-5-polyprenylbenzoate decarboxylase: Coq4 (107359075).
Step 5: 2-Polyprenyl-6-methoxyphenol <=> 2-Methoxy-6-all-trans-polyprenyl-1,4-benzoquinol. Reaction R13426. No gene is listed for this step.
Step 6: 2-Methoxy-6-all-trans-polyprenyl-1,4-benzoquinol <=> 5-Methoxy-2-methyl-3-(all-trans-polyprenyl)benzene-1,4-diol. S-Adenosyl-L-methionine + 2-Methoxy-6-all-trans-polyprenyl-1,4-benzoquinol <=> S-Adenosyl-L-homocysteine + 5-Methoxy-2-methyl-3-(all-trans-polyprenyl)benzene-1,4-diol (R09737, EC 2.1.1.201). Catalysed by 2-methoxy-6-polyprenyl-1,4-benzoquinol methylase: Coq5 (107365036).
Step 7: 5-Methoxy-2-methyl-3-(all-trans-polyprenyl)benzene-1,4-diol => 2-Polyprenyl-3-methyl-6-methoxy-1,4-benzoquinone. Reaction R13456. No gene is listed for this step.
Step 8: 2-Polyprenyl-3-methyl-6-methoxy-1,4-benzoquinone <=> 2-Polyprenyl-3-methyl-5-hydroxy-6-methoxy-1,4-benzoquinone. 2-Polyprenyl-3-methyl-6-methoxy-1,4-benzoquinone + NADH + Oxygen <=> 2-Polyprenyl-3-methyl-5-hydroxy-6-methoxy-1,4-benzoquinone + NAD+ + H2O (R13408, EC 1.14.13.253). Catalysed by 3-demethoxyubiquinone 3-hydroxylase (NADH): Coq7 (107364149).
Step 9: 2-Polyprenyl-3-methyl-5-hydroxy-6-methoxy-1,4-benzoquinone <=> Ubiquinone. 2-Polyprenyl-3-methyl-5-hydroxy-6-methoxy-1,4-benzoquinone + S-Adenosyl-L-methionine <=> Ubiquinone + S-Adenosyl-L-homocysteine (R08781, EC 2.1.1.64). Catalysed by polyprenyldihydroxybenzoate methyltransferase / 3-demethylubiquinol 3-O-methyltransferase: Coq3.

Reaction sequence 58
Step 1: L-Glutamine <=> Carbamoyl phosphate. 2 ATP + L-Glutamine + HCO3- + H2O <=> 2 ADP + Orthophosphate + L-Glutamate + Carbamoyl phosphate (R00575, EC 6.3.5.5). Catalysed by carbamoyl-phosphate synthase / aspartate carbamoyltransferase / dihydroorotase: 107362966.
Step 2: Carbamoyl phosphate <=> N-Carbamoyl-L-aspartate. Carbamoyl phosphate + L-Aspartate <=> Orthophosphate + N-Carbamoyl-L-aspartate (R01397, EC 2.1.3.2). Catalysed by carbamoyl-phosphate synthase / aspartate carbamoyltransferase / dihydroorotase: 107362966.
Step 3: N-Carbamoyl-L-aspartate <=> (S)-Dihydroorotate. (S)-Dihydroorotate + H2O <=> N-Carbamoyl-L-aspartate (R01993, EC 3.5.2.3). Catalysed by dihydroorotase: 107362968; carbamoyl-phosphate synthase / aspartate carbamoyltransferase / dihydroorotase: 107362966.
Step 4: (S)-Dihydroorotate <=> Orotate. (S)-Dihydroorotate + Quinone <=> Orotate + Hydroquinone (R01868, EC 1.3.5.2). Catalysed by dihydroorotate dehydrogenase: Dhod (107368935).
Step 5: Orotate + 5-Phospho-alpha-D-ribose 1-diphosphate <=> Orotidine 5'-phosphate. Orotidine 5'-phosphate + Diphosphate <=> Orotate + 5-Phospho-alpha-D-ribose 1-diphosphate (R01870, EC 2.4.2.10). Catalysed by uridine monophosphate synthetase: 107365562.
Step 6: Orotidine 5'-phosphate <=> UMP. Orotidine 5'-phosphate <=> UMP + CO2 (R00965, EC 4.1.1.23). Catalysed by uridine monophosphate synthetase: 107365562.

Reaction sequence 59 (genes listed for only part of it)
Step 1: UDP-glucose <=> UDP-glucuronate. UDP-glucose + H2O + 2 NAD+ <=> UDP-glucuronate + 2 NADH + 2 H+ (R00286, EC 1.1.1.22). Catalysed by UDPglucose 6-dehydrogenase: sgl (107363405).
Step 2: UDP-glucuronate <=> beta-D-Glucuronoside. Reaction R01383. No gene is listed for this step.
Step 3: beta-D-Glucuronoside <=> D-Glucuronate. H2O + beta-D-Glucuronoside <=> D-Glucuronate + Alcohol (R01478, EC 3.2.1.31). Catalysed by beta-glucuronidase: 107365709, 107369184.
Step 4: D-Glucuronate <=> L-Gulonate. Reaction R01481. No gene is listed for this step.
Step 5: L-Gulonate <=> 3-Dehydro-L-gulonate. L-Gulonate + NAD+ <=> 3-Dehydro-L-gulonate + NADH + H+ (R02640, EC 1.1.1.45). Catalysed by L-gulonate 3-dehydrogenase: 107361139, 107363503, 107363504, 107371216.
Step 6: 3-Dehydro-L-gulonate <=> L-Xylulose. Reaction R01905. No gene is listed for this step.
Step 7: L-Xylulose <=> Xylitol. Xylitol + NADP+ <=> L-Xylulose + NADPH + H+ (R01904, EC 1.1.1.10). Catalysed by L-xylulose reductase: 107367582, 107367979, 107369202.
Step 8: Xylitol <=> D-Xylulose. Xylitol + NAD+ <=> D-Xylulose + NADH + H+ (R01896, EC 1.1.1.14). Catalysed by L-iditol 2-dehydrogenase: 107359592, 107360007, 107360008, 107364005, 107368077.
Step 9: D-Xylulose <=> D-Xylulose 5-phosphate. ATP + D-Xylulose <=> ADP + D-Xylulose 5-phosphate (R01639, EC 2.7.1.17). Catalysed by xylulokinase: 107366473.

Reaction sequence 60 (genes listed for only part of it)
Step 1: D-Ribulose 1,5-bisphosphate <=> 2-Phosphoglycolate + 3-Phospho-D-glycerate. Reaction R03140. No gene is listed for this step.
Step 2: 2-Phosphoglycolate <=> Glycolate. 2-Phosphoglycolate + H2O <=> Glycolate + Orthophosphate (R01334, EC 3.1.3.18). Catalysed by phosphoglycolate phosphatase: 107364298, 107370145, 112539670.
Step 3: Glycolate + Oxygen <=> Glyoxylate + Hydrogen peroxide (R00475, EC 1.1.3.15). Catalysed by (S)-2-hydroxy-acid oxidase: Hao (107368947).
Step 4: Hydrogen peroxide => Oxygen. 2 Hydrogen peroxide <=> Oxygen + 2 H2O (R00009, EC 1.11.1.6). Catalysed by catalase: 107362106, 107364734, Cat (107366433), 107367772.
Step 5: From the product of step 3: Glyoxylate + L-Glutamate <=> 2-Oxoglutarate + Glycine. Glycine + 2-Oxoglutarate <=> Glyoxylate + L-Glutamate (R00372, EC 2.6.1.44). Catalysed by alanine-glyoxylate transaminase / (R)-3-amino-2-methylpropionate-pyruvate transaminase: 107366508.
* Alternative to step 5: Glyoxylate <=> Glycine. L-Alanine + Glyoxylate <=> Pyruvate + Glycine (R00369, EC 2.6.1.44). Catalysed by alanine-glyoxylate transaminase / (R)-3-amino-2-methylpropionate-pyruvate transaminase: 107366508.
Step 6: Glycine <=> L-Serine. Reaction R00945 (Shmt), as in step 1 of reaction sequence 19.
Step 7: L-Serine + Glyoxylate <=> Hydroxypyruvate + Glycine. Reaction R00588. No gene is listed for this step.
Step 8: Hydroxypyruvate <=> D-Glycerate. Reaction R01388 or R01392. No gene is listed for this step.
Step 9: D-Glycerate <=> 3-Phospho-D-glycerate. Reaction R01514. No gene is listed for this step.
Step 10: From the product of step 7: Glycine <=> Ammonia. Reaction R01221 (107361277, 107363729, 107362436, ppl), as in step 4 of reaction sequence 28.

Reaction sequence 61 (genes listed for only part of it)
Step 1: L-Glutamyl-tRNA(Glu) <=> (S)-4-Amino-5-oxopentanoate. Reaction R04109. No gene is listed for this step.
Step 2: (S)-4-Amino-5-oxopentanoate <=> 5-Aminolevulinate. Reaction R02272. No gene is listed for this step.
Step 3: 5-Aminolevulinate <=> Porphobilinogen. Reaction R00036 (Pbgs), as in step 2 of reaction sequence 12.
Step 4: Porphobilinogen <=> Hydroxymethylbilane. Reaction R00084 (Hmbs), as in step 3 of reaction sequence 12.
Step 5: Hydroxymethylbilane <=> Uroporphyrinogen III. Reaction R03165 (107359826), as in step 4 of reaction sequence 12.
Step 6: Uroporphyrinogen III <=> Coproporphyrinogen III. Reaction R03197 (Urod), as in step 5 of reaction sequence 12.
Step 7: Coproporphyrinogen III <=> Coproporphyrin III. Coproporphyrinogen III + 3 Oxygen <=> Coproporphyrin III + 3 Hydrogen peroxide (R04178, EC 1.3.3.15). Catalysed by protoporphyrinogen/coproporphyrinogen III oxidase: Ppox.
Step 8: Coproporphyrin III <=> Fe-coproporphyrin III. Fe-coproporphyrin III + 2 H+ <=> Coproporphyrin III + Fe2+ (R11329, EC 4.99.1.9). Catalysed by protoporphyrin/coproporphyrin ferrochelatase: FeCH.
Step 9: Fe-coproporphyrin III <=> Heme. Reaction R11522. No gene is listed for this step.

Reaction sequence 62 (genes listed for only part of it)
Step 1: L-Tryptophan <=> L-Formylkynurenine. L-Tryptophan + Oxygen <=> L-Formylkynurenine (R00678, EC 1.13.11.11). Catalysed by tryptophan 2,3-dioxygenase: v (107361768).
Step 2: L-Formylkynurenine <=> L-Kynurenine. Reaction R01959. No gene is listed for this step.
Step 3: L-Kynurenine <=> 3-Hydroxy-L-kynurenine. L-Kynurenine + Oxygen + NADPH + H+ <=> 3-Hydroxy-L-kynurenine + NADP+ + H2O (R01960, EC 1.14.13.9). Catalysed by kynurenine 3-monooxygenase: cn (107371016).
Step 4: 3-Hydroxy-L-kynurenine <=> 3-Hydroxyanthranilate. 3-Hydroxy-L-kynurenine + H2O <=> 3-Hydroxyanthranilate + L-Alanine (R02668, EC 3.7.1.3). Catalysed by kynureninase: 107365980, 107369104.
Step 5: 3-Hydroxyanthranilate <=> 2-Amino-3-carboxymuconate semialdehyde. 3-Hydroxyanthranilate + Oxygen <=> 2-Amino-3-carboxymuconate semialdehyde (R02665, EC 1.13.11.6). Catalysed by 3-hydroxyanthranilate 3,4-dioxygenase: 107366985.
Step 6: 2-Amino-3-carboxymuconate semialdehyde <=> Quinolinate. Quinolinate + H2O <=> 2-Amino-3-carboxymuconate semialdehyde (R04293). Non-enzymatic.
Step 7: Quinolinate <=> Nicotinate D-ribonucleotide. Nicotinate D-ribonucleotide + Diphosphate + CO2 <=> Quinolinate + 5-Phospho-alpha-D-ribose 1-diphosphate (R03348, EC 2.4.2.19). Catalysed by nicotinate-nucleotide pyrophosphorylase (carboxylating): 107368595, 107368635.
Step 8: Nicotinate D-ribonucleotide <=> Deamino-NAD+. Reaction R03005. No gene is listed for this step.
Step 9: Deamino-NAD+ <=> NAD+. ATP + Deamino-NAD+ + L-Glutamine + H2O <=> AMP + Diphosphate + NAD+ + L-Glutamate (R00257, EC 6.3.5.1). Catalysed by NAD+ synthase (glutamine-hydrolysing): Nadsyn (107359750).

Reaction sequence 63 (genes listed for only part of it)
Step 1: Propanoyl-CoA <=> Propenoyl-CoA. Propanoyl-CoA + Oxygen <=> Propenoyl-CoA + Hydrogen peroxide (R12356, EC 1.3.3.6). Catalysed by acyl-CoA oxidase: 107369281, 107370354, 107370355.
Step 2: Propenoyl-CoA <=> 3-Hydroxypropionyl-CoA. 3-Hydroxypropionyl-CoA <=> Propenoyl-CoA + H2O (R03045, EC 4.2.1.17). Catalysed by enoyl-CoA hydratase: Echs1; enoyl-CoA hydratase / long-chain 3-hydroxyacyl-CoA dehydrogenase: Mtpalpha.
Step 3: 3-Hydroxypropionyl-CoA <=> 3-Hydroxypropanoate. 3-Hydroxypropanoate + CoA <=> 3-Hydroxypropionyl-CoA + H2O (R03158, EC 3.1.2.4). Catalysed by 3-hydroxyisobutyryl-CoA hydrolase: Hibch (107369434).
Step 4: 3-Hydroxypropanoate <=> 3-Oxopropanoate. Reaction R01608. No gene is listed for this step.
Step 5: 3-Oxopropanoate <=> Acetyl-CoA. 3-Oxopropanoate + CoA + NAD+ <=> Acetyl-CoA + CO2 + NADH + H+ (R00705, EC 1.2.1.18, 1.2.1.27). Catalysed by malonate-semialdehyde dehydrogenase (acetylating) / methylmalonate-semialdehyde dehydrogenase: 107371679. Alternatively: 3-Oxopropanoate + CoA + NADP+ <=> Acetyl-CoA + CO2 + NADPH + H+ (R00706, EC 1.2.1.18). Catalysed by malonate-semialdehyde dehydrogenase (acetylating) / methylmalonate-semialdehyde dehydrogenase: 107371679.

Reaction sequence 64 (genes listed for only part of it)
Step 1: UDP <=> dUDP. Reaction R02018 (107363626, RnrS, 107368525), as in step 7 of reaction sequence 11.
Step 2: dUDP <=> dUTP. Reaction R02331 (awd, nmdyn-D6), as in step 8 of reaction sequence 11.
Step 3: dUTP <=> dUMP. dUTP + H2O <=> dUMP + Diphosphate (R02100, EC 3.6.1.23). Catalysed by dUTP diphosphatase: 107360919, 107361536, 107362185, 107363721, 107365391, 107366601, 107366881, 107368192, 107371927, 107371954.
Step 4: dUMP <=> dTMP. Reaction R02101 or R06613. No gene is listed for this step.
Step 5: dTMP <=> dTDP. ATP + dTMP <=> ADP + dTDP (R02094, EC 2.7.4.9). Catalysed by dTMP kinase: 107367008.
Step 6: dTDP <=> dTTP. ATP + dTDP <=> ADP + dTTP (R02093, EC 2.7.4.6). Catalysed by nucleoside-diphosphate kinase: awd, nmdyn-D6.

Reaction sequence 65 (genes listed for only part of it)
Step 1: L-Tyrosine <=> 3,4-Dihydroxy-L-phenylalanine. L-Tyrosine + Oxygen <=> 3,4-Dihydroxy-L-phenylalanine + H2O (R00731, EC 1.14.18.1). Catalysed by tyrosinase: 107369608. Alternatively: Tetrahydrobiopterin + L-Tyrosine + Oxygen <=> 3,4-Dihydroxy-L-phenylalanine + Dihydrobiopterin + H2O (R01815, EC 1.14.16.2). Catalysed by tyrosine 3-monooxygenase: ple (107359687).
Step 2: 3,4-Dihydroxy-L-phenylalanine <=> Dopamine. 3,4-Dihydroxy-L-phenylalanine <=> Dopamine + CO2 (R02080, EC 4.1.1.28). Catalysed by aromatic-L-amino-acid/L-tryptophan decarboxylase: 107361668, 107366392, 107367452.
Step 3: Dopamine <=> L-Noradrenaline. Dopamine + 2 Ascorbate + Oxygen <=> L-Noradrenaline + 2 Monodehydroascorbate + H2O (R02535, EC 1.14.17.1). Catalysed by dopamine beta-monooxygenase: 107360804.
Step 4: L-Noradrenaline <=> L-Adrenaline. Reaction R02533. No gene is listed for this step.

Reaction sequence 66 (genes listed for only part of it)
Step 1: Keratan sulfate <=> (Gal)2 (GlcNAc)2 (S)3. Reaction R07805. No gene is listed for this step.
Step 2: (Gal)2 (GlcNAc)2 (S)3 <=> (Gal)2 (GlcNAc)2 (S)2. G01945 + H2O <=> G01977 + Sulfate (R07806, EC 3.1.6.4). Catalysed by N-acetylgalactosamine-6-sulfatase: 107369286.
Step 3: (Gal)2 (GlcNAc)2 (S)2 <=> (Gal)1 (GlcNAc)2 (S)2. G01977 + H2O <=> G13073 + D-Galactose (R07807, EC 3.2.1.23). Catalysed by beta-galactosidase: 107361885, 107363171, 107364855.
Step 4: (Gal)1 (GlcNAc)2 (S)2 <=> (Gal)1 (GlcNAc)2 (S)1. Reaction R07808. No gene is listed for this step.
Step 5: (Gal)1 (GlcNAc)2 (S)1 <=> (Gal)1 (GlcNAc)1 (S)1. G13074 + H2O <=> G01391 + N-Acetyl-D-glucosamine (R07809, EC 3.2.1.52). Catalysed by hexosaminidase: 107359110, 107360093, 107361750.
* Alternative to steps 4-5: (Gal)1 (GlcNAc)2 (S)2 <=> (Gal)1 (GlcNAc)1 (S)1. G13073 + H2O <=> G01391 + N-Acetyl-D-glucosamine 6-sulfate (R07810, EC 3.2.1.52). Catalysed by hexosaminidase: 107359110, 107360093, 107361750.

Reaction sequence 67 (genes listed for only part of it)
Step 1: (6Z,9Z,12Z,15Z,18Z,21Z)-Tetracosahexaenoyl-CoA => (2E,6Z,9Z,12Z,15Z,18Z,21Z)-Tetracosaheptaenoyl-CoA. (6Z,9Z,12Z,15Z,18Z,21Z)-Tetracosahexaenoyl-CoA + Oxygen <=> (2E,6Z,9Z,12Z,15Z,18Z,21Z)-Tetracosaheptaenoyl-CoA + Hydrogen peroxide (R07934, EC 1.3.3.6). Catalysed by acyl-CoA oxidase: 107369281, 107370354, 107370355.
Step 2: (2E,6Z,9Z,12Z,15Z,18Z,21Z)-Tetracosaheptaenoyl-CoA => (3R,6Z,9Z,12Z,15Z,18Z,21Z)-3-Hydroxytetracosahexaenoyl-CoA. Reaction R07935. No gene is listed for this step.
Step 3: (3R,6Z,9Z,12Z,15Z,18Z,21Z)-3-Hydroxytetracosahexaenoyl-CoA => (6Z,9Z,12Z,15Z,18Z,21Z)-3-Oxotetracosahexaenoyl-CoA. Reaction R07936. No gene is listed for this step.
Step 4: (6Z,9Z,12Z,15Z,18Z,21Z)-3-Oxotetracosahexaenoyl-CoA => (4Z,7Z,10Z,13Z,16Z,19Z)-Docosahexaenoyl-CoA. (4Z,7Z,10Z,13Z,16Z,19Z)-Docosahexaenoyl-CoA + Acetyl-CoA <=> CoA + (6Z,9Z,12Z,15Z,18Z,21Z)-3-Oxotetracosahexaenoyl-CoA (R07937, EC 2.3.1.176). Catalysed by sterol carrier protein 2: 107367461.
Step 5: New starting compound: (6Z,9Z,12Z,15Z,18Z)-Tetracosapentaenoyl-CoA => (2E,6Z,9Z,12Z,15Z,18Z)-Tetracosahexaenoyl-CoA. (6Z,9Z,12Z,15Z,18Z)-Tetracosapentaenoyl-CoA + Oxygen <=> (2E,6Z,9Z,12Z,15Z,18Z)-Tetracosahexaenoyl-CoA + Hydrogen peroxide (R07950, EC 1.3.3.6). Catalysed by acyl-CoA oxidase: 107369281, 107370354, 107370355.
Step 6: (2E,6Z,9Z,12Z,15Z,18Z)-Tetracosahexaenoyl-CoA => (3R,6Z,9Z,12Z,15Z,18Z)-3-Hydroxytetracosapentaenoyl-CoA. Reaction R07951. No gene is listed for this step.
Step 7: (3R,6Z,9Z,12Z,15Z,18Z)-3-Hydroxytetracosapentaenoyl-CoA => (6Z,9Z,12Z,15Z,18Z)-3-Oxotetracosapentaenoyl-CoA. Reaction R07952. No gene is listed for this step.
Step 8: (6Z,9Z,12Z,15Z,18Z)-3-Oxotetracosapentaenoyl-CoA => (4Z,7Z,10Z,13Z,16Z)-Docosapentaenoyl-CoA. (4Z,7Z,10Z,13Z,16Z)-Docosapentaenoyl-CoA + Acetyl-CoA <=> CoA + (6Z,9Z,12Z,15Z,18Z)-3-Oxotetracosapentaenoyl-CoA (R07953, EC 2.3.1.176). Catalysed by sterol carrier protein 2: 107367461.

Reaction sequence 68
Step 1: Octanoyl-[acp] <=> [Lipoyl-carrier protein E2]-N6-octanoyl-L-lysine. Octanoyl-[acp] + Lipoyl-carrier protein E2 <=> [Lipoyl-carrier protein E2]-N6-octanoyl-L-lysine + Acyl-carrier protein (R12427, EC 2.3.1.181). Catalysed by lipoyltransferase 1: Lipt1, 112539356.
Step 2: [Lipoyl-carrier protein E2]-N6-octanoyl-L-lysine <=> Enzyme N6-(dihydrolipoyl)lysine. [Lipoyl-carrier protein E2]-N6-octanoyl-L-lysine + [Fe-S] cluster scaffold protein carrying a [4Fe-4S]2+ cluster + 2 S-Adenosyl-L-methionine + 2 Reduced [2Fe-2S] ferredoxin + 8 H+ <=> Enzyme N6-(dihydrolipoyl)lysine + [Fe-S] cluster scaffold protein + 2 Hydrogen sulfide + 4 Fe2+ + 2 L-Methionine + 2 5'-Deoxyadenosine + 2 Oxidized [2Fe-2S] ferredoxin (R12423, EC 2.8.1.8). Catalysed by lipoyl synthase: Las.
Step 3: From the substrate of step 1: Octanoyl-[acp] <=> [Glycine cleavage system H]-N6-octanoyl-L-lysine. Reaction R12428 (Lipt2), as in step 1 of reaction sequence 46.
Step 4: [Glycine cleavage system H]-N6-octanoyl-L-lysine <=> Dihydrolipoylprotein. Reaction R12424 (Las), as in step 2 of reaction sequence 46.

Reaction sequence 69 (genes listed for only part of it)
Step 1: AMP <=> IMP. AMP + H2O <=> IMP + Ammonia (R00181, EC 3.5.4.6). Catalysed by AMP deaminase: AMPdeam (107362843).
Step 2: IMP <=> Inosine. IMP + H2O <=> Inosine + Orthophosphate (R01126, EC 3.1.3.5). Catalysed by 5'-nucleotidase: 107365897, 107372105.
Step 3: From the substrate of step 1: AMP <=> Adenosine. AMP + H2O <=> Adenosine + Orthophosphate (R00183, EC 3.1.3.5). Catalysed by 5'-nucleotidase: 107365897, 107372105.
Step 4: Adenosine <=> Inosine. Reaction R01560. No gene is listed for this step.
Step 5: Inosine <=> Hypoxanthine. Inosine + Orthophosphate <=> Hypoxanthine + alpha-D-Ribose 1-phosphate (R01863, EC 2.4.2.1). Catalysed by purine-nucleoside phosphorylase: 107367321.
Step 6: Hypoxanthine <=> Xanthine. Reaction R01768 or R01769. No gene is listed for this step.
Step 7: Xanthine <=> Urate. Reaction R02103 or R02107. No gene is listed for this step.

Reaction sequence 70 (genes listed for only part of it)
Step 1: Pregnenolone <=> 17alpha-Hydroxypregnenolone. Reaction R03783. No gene is listed for this step.
Step 2: 17alpha-Hydroxypregnenolone <=> Dehydroepiandrosterone. Reaction R08517. No gene is listed for this step.
Step 3: Dehydroepiandrosterone <=> Androstenedione. Dehydroepiandrosterone + NAD+ <=> Androstenedione + NADH + H+ (R01837, EC 1.1.1.145, 5.3.3.1). Catalysed by 3beta-hydroxy-Delta5-steroid dehydrogenase / steroid Delta-isomerase: 107363285.
Step 4: Androstenedione <=> Testosterone. Testosterone + NAD+ <=> Androstenedione + NADH + H+ (R01836, EC 1.1.1.239). Catalysed by 17beta-estradiol 17-dehydrogenase / 3alpha(17beta)-hydroxysteroid dehydrogenase (NAD+): 107365892; 17beta-estradiol 17-dehydrogenase / 3alpha(17beta)-hydroxysteroid dehydrogenase (NAD+) / 3-oxoacyl-[acyl-carrier protein] reductase alpha subunit: 107362798.
Step 5: Testosterone <=> Dihydrotestosterone. Dihydrotestosterone + NADP+ <=> Testosterone + NADPH + H+ (R02497, EC 1.3.1.22). Catalysed by 3-oxo-5-alpha-steroid 4-dehydrogenase 3 / polyprenol reductase: 107360225, 107369870.

Reaction sequence 71 (genes listed for only part of it)
Step 1: 1D-myo-Inositol 1,3,4,5-tetrakisphosphate <=> 1D-myo-Inositol 1,3,4-trisphosphate. 1D-myo-Inositol 1,3,4,5-tetrakisphosphate + H2O <=> 1D-myo-Inositol 1,3,4-trisphosphate + Orthophosphate (R03430, EC 3.1.3.56). Catalysed by inositol polyphosphate 5-phosphatase INPP5A: 5PtaseI (107362580).
Step 2: 1D-myo-Inositol 1,3,4-trisphosphate <=> D-myo-Inositol 3,4-bisphosphate. Reaction R03427. No gene is listed for this step.
Step 3: D-myo-Inositol 3,4-bisphosphate <=> 1D-myo-Inositol 3-phosphate. Reaction R04372. No gene is listed for this step.
Step 4: 1D-myo-Inositol 3-phosphate <=> myo-Inositol. 1D-myo-Inositol 3-phosphate + H2O <=> myo-Inositol + Orthophosphate (R01187, EC 3.1.3.25). Catalysed by myo-inositol-1(or 4)-monophosphatase: 107369478.

Reaction sequence 72 (genes listed for only part of it)
Step 1: (Gal)2 (GlcA)1 (Xyl)1 (Ser)1 <=> (Gal)2 (GalNAc)1 (GlcA)1 (Xyl)1 (Ser)1. Reaction R05929. No gene is listed for this step.
Step 2: (Gal)2 (GalNAc)1 (GlcA)1 (Xyl)1 (Ser)1 <=> (Gal)2 (GalNAc)1 (GlcA)2 (Xyl)1 (Ser)1. UDP-D-glucuronate + G00158 <=> UDP + G00159 (R05931, EC 2.4.1.226). Catalysed by chondroitin sulfate synthase: 107368932.
Step 3: (Gal)2 (GalNAc)1 (GlcA)2 (Xyl)1 (Ser)1 <=> (Gal)2 (GalNAc)2 (GlcA)2 (Xyl)1 (Ser)1. UDP-N-acetyl-D-galactosamine + G00159 <=> UDP + G00160 (R05932, EC 2.4.1.175). Catalysed by chondroitin sulfate synthase: 107368932.

Reaction sequence 73 (genes listed for only part of it)
Step 1: L-Tryptophan <=> 5-Hydroxy-L-tryptophan. Tetrahydrobiopterin + L-Tryptophan + Oxygen <=> 5-Hydroxy-L-tryptophan + Dihydrobiopterin + H2O (R01814, EC 1.14.16.4). Catalysed by tryptophan 5-monooxygenase: 107363777.
Step 2: 5-Hydroxy-L-tryptophan <=> Serotonin. 5-Hydroxy-L-tryptophan <=> Serotonin + CO2 (R02701, EC 4.1.1.28). Catalysed by aromatic-L-amino-acid/L-tryptophan decarboxylase: 107361668, 107366392, 107367452.
Step 3: Serotonin <=> N-Acetylserotonin. Reaction R02911. No gene is listed for this step.
Step 4: N-Acetylserotonin <=> Melatonin. Reaction R03130. No gene is listed for this step.

Reaction sequence 74 (genes listed for only part of it)
Step 1: N-Acylsphingosine <=> Galactosylceramide. Reaction R01500. No gene is listed for this step.
Step 2: Galactosylceramide <=> Sulfatide. 3'-Phosphoadenylyl sulfate + Galactosylceramide <=> Adenosine 3',5'-bisphosphate + Sulfatide (R04017, EC 2.8.2.11). Catalysed by galactosylceramide sulfotransferase: 107364531.
Step 3: New starting compound: 1-Alkyl-2-acylglycerol <=> Galactosyl-1-alkyl-2-acylglycerol. Reaction R10804. No gene is listed for this step.
Step 4: Galactosyl-1-alkyl-2-acylglycerol <=> Seminolipid. 3'-Phosphoadenylyl sulfate + Galactosyl-1-alkyl-2-acylglycerol <=> Adenosine 3',5'-bisphosphate + Seminolipid (R10805, EC 2.8.2.11). Catalysed by galactosylceramide sulfotransferase: 107364531.

Reaction sequence 75 (genes listed for only part of it)
Step 1: Phosphatidate <=> CDP-diacylglycerol. CTP + Phosphatidate <=> Diphosphate + CDP-diacylglycerol (R01799, EC 2.7.7.41). Catalysed by phosphatidate cytidylyltransferase: Cds (107367040).
Step 2: CDP-diacylglycerol <=> Phosphatidylserine. Reaction R01800. No gene is listed for this step.
Step 3: Phosphatidylserine <=> Phosphatidylethanolamine. Phosphatidylserine <=> Phosphatidylethanolamine + CO2 (R02055, EC 4.1.1.65). Catalysed by phosphatidylserine decarboxylase: 107359993, 107364525.

Reaction sequence 76 (genes listed for only part of it)
Step 1: GMP <=> Guanosine. GMP + H2O <=> Guanosine + Orthophosphate (R01227, EC 3.1.3.5). Catalysed by 5'-nucleotidase: 107365897, 107372105.
Step 2: Guanosine <=> Guanine. Guanosine + Orthophosphate <=> Guanine + alpha-D-Ribose 1-phosphate (R02147, EC 2.4.2.1). Catalysed by purine-nucleoside phosphorylase: 107367321.
Step 3: Guanine <=> Xanthine. Reaction R01676. No gene is listed for this step.
Step 4: Xanthine <=> Urate. Reaction R02103 or R02107. No gene is listed for this step.

Reaction sequence 77 (genes listed for only part of it)
Step 1: 2,22,25-Trideoxyecdysone <=> 2,22-Dideoxyecdysone. Reaction R08133. No gene is listed for this step.
Step 2: 2,22-Dideoxyecdysone <=> 2-Deoxyecdysone. 2,22-Dideoxyecdysone + Oxygen + 2 Reduced adrenal ferredoxin + 2 H+ <=> 2-Deoxyecdysone + 2 Oxidized adrenal ferredoxin + H2O (R08134, EC 1.14.15.44). Catalysed by 3-dehydro-2,22-dideoxyecdysone 22-hydroxylase: 107360358.
Step 3: 2-Deoxyecdysone <=> Ecdysone (R08135, EC 1.14.-.-). Catalysed by ecdysteroid 2-hydroxylase: sad (107361232).
Step 4: Ecdysone <=> 20-Hydroxyecdysone. Ecdysone + Reduced acceptor + Oxygen <=> 20-Hydroxyecdysone + Acceptor + H2O (R02374, EC 1.14.99.22). Catalysed by ecdysone 20-monooxygenase: 107372108.

Reaction sequence 78 (genes listed for only part of it)
Step 1: Lycopene <=> 3,4-Dehydrolycopene. Lycopene + Reduced acceptor + Oxygen <=> 3,4-Dehydrolycopene + Acceptor + H2O (R07518, EC 1.3.99.30). Catalysed by phytoene desaturase (3,4-didehydrolycopene-forming): 107364307, 107364309, 107365911.
Step 2: 3,4-Dehydrolycopene <=> Torulene (R10508, EC 5.5.1.19). Catalysed by 15-cis-phytoene synthase / lycopene beta-cyclase: 107364280, 107365901.
Step 3: Torulene <=> 4'-Apo-beta,psi-caroten-4'-al. Reaction R09782. No gene is listed for this step.
Step 4: 4'-Apo-beta,psi-caroten-4'-al <=> Neurosporaxanthin. Reaction R09783. No gene is listed for this step.

Further reactions
* (25R)-3alpha,7alpha,12alpha-Trihydroxy-5beta-cholestan-26-oyl-CoA <=> (25S)-3alpha,7alpha,12alpha-Trihydroxy-5beta-cholestan-26-oyl-CoA (R08734, EC 5.1.99.4). Catalysed by alpha-methylacyl-CoA racemase: Amacr (107365884).
* 3alpha,7alpha,12alpha-Trihydroxy-5beta-24-oxocholestanoyl-CoA <=> Choloyl-CoA. Propanoyl-CoA + Choloyl-CoA <=> CoA + 3alpha,7alpha,12alpha-Trihydroxy-5beta-24-oxocholestanoyl-CoA (R03719, EC 2.3.1.176). Catalysed by sterol carrier protein 2: 107367461.
* (25R)-3alpha,7alpha-Dihydroxy-5beta-cholestanoyl-CoA <=> (25S)-3alpha,7alpha-Dihydroxy-5beta-cholestanoyl-CoA (R08739, EC 5.1.99.4). Catalysed by alpha-methylacyl-CoA racemase: Amacr.
* 3alpha,7alpha-Dihydroxy-5beta-24-oxocholestanoyl-CoA <=> Chenodeoxycholoyl-CoA. Propanoyl-CoA + Chenodeoxycholoyl-CoA <=> CoA + 3alpha,7alpha-Dihydroxy-5beta-24-oxocholestanoyl-CoA (R04811, EC 2.3.1.176). Catalysed by sterol carrier protein 2: 107367461.
* 5-Dehydroavenasterol <=> Isofucosterol (R07487, EC 1.3.1.21). Catalysed by 7-dehydrocholesterol reductase: LBR (107368480).
* 5-Dehydroepisterol <=> 24-Methylenecholesterol (R07492, EC 1.3.1.21). Catalysed by 7-dehydrocholesterol reductase: LBR.
* 7-Dehydrocholesterol <=> Cholesterol. Cholesterol + NAD+ <=> 7-Dehydrocholesterol + NADH + H+ (R01451, EC 1.3.1.21). Catalysed by 7-dehydrocholesterol reductase: LBR.
* 7-Dehydrocholesterol <=> Cholesterol. Cholesterol + NADP+ <=> 7-Dehydrocholesterol + NADPH + H+ (R01456, EC 1.3.1.21). Catalysed by 7-dehydrocholesterol reductase: LBR.
* OPC8-CoA <=> trans-2-Enoyl-OPC8-CoA. OPC8-CoA + FAD <=> trans-2-Enoyl-OPC8-CoA + FADH2 (R07888, EC 1.3.3.6). Catalysed by acyl-CoA oxidase: 107369281, 107370354, 107370355.
* OPC6-CoA <=> trans-2-Enoyl-OPC6-CoA. OPC6-CoA + FAD <=> trans-2-Enoyl-OPC6-CoA + FADH2 (R07892, EC 1.3.3.6). Catalysed by acyl-CoA oxidase: 107369281, 107370354, 107370355.
* OPC4-CoA <=> trans-2-Enoyl-OPC4-CoA. OPC4-CoA + FAD <=> trans-2-Enoyl-OPC4-CoA + FADH2 (R07896, EC 1.3.3.6). Catalysed by acyl-CoA oxidase: 107369281, 107370354, 107370355.
* Pyruvate <=> Oxaloacetate. ATP + Pyruvate + HCO3- <=> ADP + Orthophosphate + Oxaloacetate (R00344, EC 6.4.1.1). Catalysed by pyruvate carboxylase: PCB (107360352).
* Citrate <=> Acetyl-CoA. ATP + Citrate + CoA <=> ADP + Orthophosphate + Acetyl-CoA + Oxaloacetate (R00352, EC 2.3.3.8). Catalysed by ATP citrate (pro-S)-lyase: ATPCL (107362563).
* 2-Oxoglutarate <=> L-Glutamate. L-Glutamate + NADP+ + H2O <=> 2-Oxoglutarate + Ammonia + NADPH + H+ (R00248, EC 1.4.1.3). Catalysed by glutamate dehydrogenase (NAD(P)+): Gdh (107370853).
* D-Erythrose 4-phosphate + Glycerone phosphate <=> Sedoheptulose 1,7-bisphosphate. Sedoheptulose 1,7-bisphosphate <=> Glycerone phosphate + D-Erythrose 4-phosphate (R01829, EC 4.1.2.13). Catalysed by fructose-bisphosphate aldolase, class I: 107361704, 107370623, 107370624.
* D-Glycerate <=> 2-Phospho-D-glycerate. D-Glycerate + ATP <=> 2-Phospho-D-glycerate + ADP (R08572, EC 2.7.1.165). Catalysed by glycerate 2-kinase: 107359296.
* L-Glutamate <=> L-Glutamyl-tRNA(Glu). tRNA(Glu) + L-Glutamate + ATP <=> L-Glutamyl-tRNA(Glu) + Diphosphate + AMP (R05578, EC 6.1.1.17). Catalysed by glutamyl-tRNA synthetase: GluRS-m (107361338); bifunctional glutamyl/prolyl-tRNA synthetase: GluProRS (107371411).
* Malonyl-[acp] methyl ester <=> 3-Ketoglutaryl-[acp] methyl ester. Malonyl-[acp] methyl ester + Malonyl-[acyl-carrier protein] <=> 3-Ketoglutaryl-[acp] methyl ester + CO2 + Acyl-carrier protein (R10115, EC 2.3.1.179). Catalysed by 3-oxoacyl-[acyl-carrier-protein] synthase II: 107366373.
* Glutaryl-[acp] methyl ester <=> 3-Ketopimeloyl-[acp] methyl ester. Glutaryl-[acp] methyl ester + Malonyl-[acyl-carrier protein] <=> 3-Ketopimeloyl-[acp] methyl ester + CO2 + Acyl-carrier protein (R10119, EC 2.3.1.179). Catalysed by 3-oxoacyl-[acyl-carrier-protein] synthase II: 107366373.
* Uridine <=> alpha-D-Ribose 1-phosphate. Uridine + Orthophosphate <=> Uracil + alpha-D-Ribose 1-phosphate (R01876, EC 2.4.2.3). Catalysed by uridine phosphorylase: 107366358, 107366925.
* Riboflavin <=> FMN. ATP + Riboflavin <=> ADP + FMN (R00549, EC 2.7.1.26). Catalysed by riboflavin kinase: Rfk (107362711).
* FMN <=> FAD. ATP + FMN <=> Diphosphate + FAD (R00161, EC 2.7.7.2). Catalysed by FAD synthetase: 107364204.
* 1-Phosphatidyl-D-myo-inositol <=> (GlcNAc)1 (Ino-P)1. UDP-N-acetyl-D-glucosamine + 1-Phosphatidyl-D-myo-inositol <=> UDP + G00143 (R05916, EC 2.4.1.198). Catalysed by phosphatidylinositol N-acetylglucosaminyltransferase subunit A: PIG-A (107364465); phosphatidylinositol N-acetylglucosaminyltransferase subunit H: 107369619; phosphatidylinositol N-acetylglucosaminyltransferase subunit C: PIG-C (107360224); phosphatidylinositol N-acetylglucosaminyltransferase subunit Q: 107366013; phosphatidylinositol N-acetylglucosaminyltransferase subunit P: PIG-P (107365349).
* (GlcNAc)1 (Ino-P)1 <=> (GlcN)1 (Ino-P)1. G00143 + H2O <=> G00144 + Acetate (R05917, EC 3.5.1.89). Catalysed by N-acetylglucosaminylphosphatidylinositol deacetylase: PIG-L (107370939).
* (GlcN)1 (Ino-P)1 <=> (GlcN)1 (Ino(acyl)-P)1. G00144 + Palmitoyl-CoA <=> G00145 + CoA (R05918, EC 2.3.-.-). Catalysed by glucosaminylphosphatidylinositol acyltransferase: 107362985.
* (GlcN)1 (Ino(acyl)-P)1 <=> (GlcN)1 (Ino(acyl)-P)1 (Man)1. Dolichyl phosphate D-mannose + G00145 <=> Dolichyl phosphate + G00146 (R05919, EC 2.4.1.-). Catalysed by GPI mannosyltransferase 1 subunit M: PIG-M (107363193).
* (GlcN)1 (Ino(acyl)-P)1 (Man)1 <=> (GlcN)1 (Ino(acyl)-P)1 (Man)2. G00146 + Dolichyl phosphate D-mannose <=> G13128 + Dolichyl phosphate (R12350, EC 2.4.1.-). Catalysed by GPI mannosyltransferase 2: 107368067.
* (GlcN)1 (Ino(acyl)-P)1 (Man)3 (EtN)1 (P)1 <=> (GlcN)1 (Ino(acyl)-P)1 (Man)3 (EtN)2 (P)2. Phosphatidylethanolamine + G00149 <=> 1,2-Diacyl-sn-glycerol + G13044 (R08107, EC 2.7.-.-). Catalysed by GPI ethanolamine phosphate transferase 2/3 subunit F: 107361398, 107369862.
* (GlcN)1 (Ino(acyl)-P)1 (Man)3 (EtN)2 (P)2 <=> (GlcN)1 (Ino(acyl)-P)1 (Man)3 (EtN)3 (P)3. Phosphatidylethanolamine + G13044 <=> 1,2-Diacyl-sn-glycerol + G13152 (R12702, EC 2.7.-.-). Catalysed by GPI ethanolamine phosphate transferase 2/3 subunit F: 107361398, 107369862; ethanolamine phosphate transferase 2 subunit G: 107361910.
* 5-Methoxy-2-methyl-3-(all-trans-polyprenyl)benzene-1,4-diol <=> 3-Demethylubiquinol. 5-Methoxy-2-methyl-3-(all-trans-polyprenyl)benzene-1,4-diol + Reduced acceptor + Oxygen <=> 3-Demethylubiquinol + Acceptor + H2O (R12067, EC 1.14.99.60). Catalysed by 3-demethoxyubiquinol 3-hydroxylase: Coq7.

Name of this pathway: Metabolic pathways - Tetranychus urticae (two-spotted spider mite)
KEGG pathway tut01100
